Path2Models BMID000000140670: One carbon pool by folate
Organism: Salmonella gallinarum (strain 287/91 / NCTC 13346)
27 reactions and 26 genes.
The model assigns no subsystems; reactions are grouped by the KEGG pathway of their KEGG reaction, so a group may be only a fragment of its pathway. Arrows are two-way because the pipeline did not curate directions.

1. 5,10-Methylenetetrahydrofolate:dUMP C-methyltransferase (MNXR5095_i), EC 2.1.1.45
   (6R)-5,10-methylenetetrahydrofolate + dUMP ⇌ dTMP + dihydrofolate(2-)  (intracellular)
   Genes: SG2909 or MetaCyc_GH9O_3723_MONOMER

2. 5,6,7,8-tetrahydrofolate:NAD+ oxidoreductase (MNXR14705_i), EC 1.5.1.3
   H(+) + NADH(2-) + dihydrofolate(2-) ⇌ (6S)-5,6,7,8-tetrahydrofolate + NAD(+)  (intracellular)
   Genes: SG0089

3. dihydrofolate:NAD+ oxidoreductase (MNXR14999_i), EC 1.5.1.3
   H(+) + NADH(2-) + folate ⇌ dihydrofolate(2-) + NAD(+)  (intracellular)
   Genes: SG0089

4. 5,6,7,8-tetrahydrofolate:NADP+ oxidoreductase (MNXR1561_i), EC 1.5.1.3
   H(+) + dihydrofolate(2-) + NADPH ⇌ NADP(+) + (6S)-5,6,7,8-tetrahydrofolate  (intracellular)
   Genes: SG0089 or MetaCyc_GH9O_111_MONOMER

5. dihydrofolate:NADP+ oxidoreductase (MNXR2269_i), EC 1.5.1.3
   H(+) + NADPH + folate ⇌ dihydrofolate(2-) + NADP(+)  (intracellular)
   Genes: SG0089

6. 5-methyltetrahydrofolate:NADP+ oxidoreductase (MNXR3645_i), EC 1.5.1.20, 1.7.99.5
   H(+) + (6R)-5,10-methylenetetrahydrofolate + NADPH ⇌ 5-methyltetrahydrofolate(2-) + NADP(+)  (intracellular)
   Genes: SG3311

7. 5-Methyltetrahydrofolate:L-homocysteine S-methyltransferase (MNXR3495_i), EC 2.1.1.13, 2.1.1.14
   L-methionine zwitterion + (6S)-5,6,7,8-tetrahydrofolate ⇌ homocysteine zwitterion + 5-methyltetrahydrofolate(2-)  (intracellular)
   Genes: SG4048 or SG3486 or MetaCyc_GH9O_5171_MONOMER

8. 5-methyltetrahydrofolate:NAD+ oxidoreductase (MNXR3644_i), EC 1.5.1.20
   H(+) + NADH(2-) + (6R)-5,10-methylenetetrahydrofolate ⇌ 5-methyltetrahydrofolate(2-) + NAD(+)  (intracellular)
   Genes: SG3311 or MetaCyc_GH9O_5077_MONOMER

9. 5-methyltetrahydrofolate:ferredoxin oxidoreductase (MNXR8683_i), EC 1.5.7.1
   2 H(+) + 2 reduced ferredoxin + (6R)-5,10-methylenetetrahydrofolate ⇌ 2 oxidized ferredoxin + 5-methyltetrahydrofolate(2-)  (intracellular)
   Genes: SG3311 or MetaCyc_GH9O_5077_MONOMER

10. Trimethylsulfonium:tetrahydrofolate N-methyltransferase (MNXR15078_i), EC 2.1.1.19
   H(+) + 5-methyltetrahydrofolate(2-) + dimethyl sulfide ⇌ trimethylsulfonium + (6S)-5,6,7,8-tetrahydrofolate  (intracellular)

11. 10-Formyltetrahydrofolate:5'-phosphoribosylglycinamide formyltransferase (MNXR2551_i), EC 2.1.2.2
   H(+) + N(2)-formyl-N(1)-(5-phospho-D-ribosyl)glycinamide(2-) + (6S)-5,6,7,8-tetrahydrofolate ⇌ 10-formyltetrahydrofolate(2-) + N(1)-(5-phospho-D-ribosyl)glycinamide(1-)  (intracellular)
   Genes: SG1169 or SG2532 or SG3430 or MetaCyc_GH9O_442_MONOMER

12. 10-Formyltetrahydrofolate:5'-phosphoribosyl-5-amino-4-imidazolecarboxamide formyltransferase (MNXR588_i), EC 2.1.2.3
   10-formyltetrahydrofolate(2-) + 5-amino-1-(5-phospho-D-ribosyl)imidazole-4-carboxamide(2-) ⇌ 5-formamido-1-(5-phospho-D-ribosyl)imidazole-4-carboxamide(2-) + (6S)-5,6,7,8-tetrahydrofolate  (intracellular)
   Genes: SG3430 or SG1169 or SG2532 or MetaCyc_GH9O_5155_MONOMER

13. 5,10-Methylenetetrahydrofolate:glycine hydroxymethyltransferase (MNXR2619_i), EC 2.1.2.1
   (6R)-5,10-methylenetetrahydrofolate + H2O + glycine ⇌ L-serine + (6S)-5,6,7,8-tetrahydrofolate  (intracellular)
   Genes: SG2592 or SG3314 or SG2950 or MetaCyc_GH9O_373_MONOMER or MetaCyc_GH9O_2587_MONOMER

14. S-aminomethyldihydrolipoylprotein:(6S)-tetrahydrofolate aminomethyltransferase (ammonia-forming) (MNXR55550_i), EC 2.1.2.10
   NH4(+) + dihydrolipoylprotein + (6R)-5,10-methylenetetrahydrofolate ⇌ (6S)-5,6,7,8-tetrahydrofolate + S(8)-aminomethyldihydrolipoylprotein  (intracellular)
   Genes: SG2950 or SG2592 or SG3314

15. 10-Formyltetrahydrofolate amidohydrolase (MNXR2317_i), EC 3.5.1.10
   H2O + 10-formyltetrahydrofolate(2-) ⇌ H(+) + formate + (6S)-5,6,7,8-tetrahydrofolate  (intracellular)
   Genes: SG1360 or MetaCyc_GH9O_1482_MONOMER

16. Formate:tetrahydrofolate ligase (ADP-forming) (MNXR2319_i), EC 3.5.4.9, 6.3.4.3
   ATP + formate + (6S)-5,6,7,8-tetrahydrofolate ⇌ 10-formyltetrahydrofolate(2-) + ADP + phosphate  (intracellular)
   Genes: SG1169 or SG2532 or SG3430 or MetaCyc_GH9O_3015_MONOMER

17. 5,10-Methenyltetrahydrofolate 5-hydrolase (decyclizing) (MNXR3641_i), EC 3.5.4.9, 6.3.4.3
   H2O + (6R)-5,10-methenyltetrahydrofolate ⇌ H(+) + 10-formyltetrahydrofolate(2-)  (intracellular)
   Genes: SG0554 or MetaCyc_GH9O_3015_MONOMER

18. 10-Formyltetrahydrofolate:L-methionyl-tRNA N-formyltransferase (MNXR55425_i), EC 2.1.2.9
   (6S)-5,6,7,8-tetrahydrofolate + N-formylmethionyl-tRNA(fMet) ⇌ 10-formyltetrahydrofolate(2-) + Met-tRNA(Met)  (intracellular)
   Genes: SG4031

19. R04326 (MNXR15637_i), EC 2.1.2.2
   H2O + N(1)-(5-phospho-D-ribosyl)glycinamide(1-) + (6R)-5,10-methenyltetrahydrofolate ⇌ 2 H(+) + N(2)-formyl-N(1)-(5-phospho-D-ribosyl)glycinamide(2-) + (6S)-5,6,7,8-tetrahydrofolate  (intracellular)
   Genes: SG1169 or SG2532

20. 5,6,7,8-tetrahydrofolate:NAD+ oxidoreductase (MNXR14706_i), EC 1.5.1.3
   2 H(+) + 2 NADH(2-) + folate ⇌ (6S)-5,6,7,8-tetrahydrofolate + 2 NAD(+)  (intracellular)
   Genes: SG0089

21. 5,10-methylenetetrahydrofolate:NAD+ oxidoreductase (MNXR3643_i), EC 1.5.1.15, 1.5.1.5
   (6R)-5,10-methylenetetrahydrofolate + NAD(+) ⇌ NADH(2-) + (6R)-5,10-methenyltetrahydrofolate  (intracellular)
   Genes: SG0554 or MetaCyc_GH9O_3015_MONOMER

22. 5,10-methylenetetrahydrofolate:NADP+ oxidoreductase (MNXR3642_i), EC 1.5.1.5
   (6R)-5,10-methylenetetrahydrofolate + NADP(+) ⇌ (6R)-5,10-methenyltetrahydrofolate + NADPH  (intracellular)
   Genes: SG0554 or MetaCyc_GH9O_3015_MONOMER

23. 5-Formyltetrahydrofolate cyclo-ligase (ADP-forming) (MNXR55443_i), EC 6.3.3.2
   H(+) + ATP + 5-Formyltetrahydrofolate ⇌ H(+) + (6R)-5,10-methenyltetrahydrofolate + ADP + phosphate  (intracellular)
   Genes: SG2956

24. S-Aminomethyldihydrolipoylprotein:(6S)-tetrahydrofolate aminomethyltransferase (ammonia-forming) (MNXR55428_i), EC 2.1.2.10
   H2O + (6R)-5,10-methenyltetrahydrofolate ⇌ H(+) + 5-Formyltetrahydrofolate  (intracellular)
   Genes: SG2950

25. 5,6,7,8-tetrahydrofolate:NADP+ oxidoreductase (MNXR14707_i), EC 1.5.1.3
   2 H(+) + 2 NADPH + folate ⇌ 2 NADP(+) + (6S)-5,6,7,8-tetrahydrofolate  (intracellular)
   Genes: SG0089

26. 5-Formiminotetrahydrofolate:L-glutamate N-formiminotransferase (MNXR32839_i), EC 2.1.2.5, 4.3.1.4
   L-glutamate + 5-formimidoyltetrahydrofolate(2-) ⇌ N-formimidoyl-L-glutamate(1-) + (6S)-5,6,7,8-tetrahydrofolate  (intracellular)
   Genes: SG0766

27. 5,10-Methylenetetrahydrofolate:D-alanine 2-hydroxymethyltransferase (MNXR14750_i), EC 2.1.2.7
   D-alanine zwitterion + (6R)-5,10-methylenetetrahydrofolate + H2O ⇌ 2-methylserine zwitterion + (6S)-5,6,7,8-tetrahydrofolate  (intracellular)
   Genes: SG2592 or SG2950 or SG3314